A KEGG organism pathway
Organism: Campylobacter jejuni subsp. jejuni R14 (Prokaryotes > Bacteria > Campylobacterota > Campylobacter)
Genes are placed on KEGG's reference pathway by orthology. The organism may not use every step.

Genes:
- H730_06235: recombination and DNA strand exchange inhibitor protein [K07456]
- H730_06480: ATP-dependent DNA helicase, UvrD/REP family protein [K03657; EC 5.6.2.4]
- xseA (H730_02175): exodeoxyribonuclease VII large subunit [K03601; EC 3.1.11.6]
- H730_06260: putative exodeoxyribonuclease VII, small subunit [K03602; EC 3.1.11.6]
- H730_00145: single-stranded-DNA-specific exonuclease RecJ [K07462; EC 3.1.-.-]
- H730_06325: single-stranded DNA-binding protein [K03111]
- dnaE (H730_04500): DNA polymerase III subunit alpha [K02337; EC 2.7.7.7]
- H730_00010: DNA polymerase III subunit beta [K02338; EC 2.7.7.7]
- H730_06735: DNA polymerase III subunits gamma and tau [K02343; EC 2.7.7.7]
- H730_04030: DNA polymerase III subunit delta [K02340; EC 2.7.7.7]
- H730_03795: DNA polymerase III subunit delta' [K02341; EC 2.7.7.7]
- H730_02840: DNA polymerase III subunit epsilon [K02342; EC 2.7.7.7]
- ligA (H730_03805): NAD-dependent DNA ligase LigA [K01972; EC 6.5.1.2]
- H730_00905: DNA adenine methylase [K06223; EC 2.1.1.72]
- H730_01920: DNA adenine methylase [K06223; EC 2.1.1.72]
- H730_08360: DNA adenine methylase [K06223; EC 2.1.1.72]

Name of this pathway: Mismatch repair - Campylobacter jejuni subsp. jejuni R14
KEGG pathway cjer03430
Class: Genetic Information Processing > Replication and repair
